# Degradation of flavonoids - Xanthomonas citri pv. citri MN10
KEGG pathway xcw00946
Organism: Xanthomonas citri pv. citri MN10 (Prokaryotes > Bacteria > other Gammaproteobacteria > Xanthomonas)
Projected from a reference pathway through KEGG orthologs, so not all of it need apply to this organism.
Class: Metabolism > Biosynthesis of other secondary metabolites

## Reactions
* Daidzin => Daidzein. Daidzin + H2O <=> Daidzein + beta-D-Glucose (R13051, EC 3.2.1.21). Catalysed by beta-glucosidase: J162_01591, J162_04369, J162_01937, J162_03241, J162_04025.
* Genistin => Genistein. Genistin + H2O <=> Genistein + beta-D-Glucose (R13052, EC 3.2.1.21). Catalysed by beta-glucosidase: J162_01591, J162_04369, J162_01937, J162_03241, J162_04025.
* Isoquercitrin => Quercetin. Isoquercitrin + H2O <=> Quercetin + beta-D-Glucose (R13065, EC 3.2.1.21). Catalysed by beta-glucosidase: J162_01591, J162_04369, J162_01937, J162_03241, J162_04025.
* Naringenin 7-O-beta-D-glucoside => Naringenin. Naringenin 7-O-beta-D-glucoside + H2O <=> Naringenin + beta-D-Glucose (R13081, EC 3.2.1.21). Catalysed by beta-glucosidase: J162_01591, J162_04369, J162_01937, J162_03241, J162_04025.
